A KEGG organism pathway
Organism: Geobacillus sp. Y412MC61 (Prokaryotes > Bacteria > Bacilli > Geobacillus)
Genes are placed on KEGG's reference pathway by orthology. The organism may not use every step.

[Genes]
- GYMC61_3260: Glycosyl transferase, family 4, conserved region [K02851; EC 2.7.8.33, 2.7.8.35]
- GYMC61_1240: glycosyl transferase group 1 [K20999]
- GYMC61_2190: glycosyl transferase family 2 [K11936; EC 2.4.1.-]
- GYMC61_0085: serine O-acetyltransferase [K00640; EC 2.3.1.30]

Name of this pathway: Exopolysaccharide biosynthesis - Geobacillus sp. Y412MC61
KEGG pathway gyc00543
Class: Metabolism > Glycan biosynthesis and metabolism
